Nitrogen metabolism in Corynebacterium glutamicum ATCC 13032
Subsystem of eciCG875_repaired (xueliang20/MPECMM), a genome-scale metabolic model of Corynebacterium glutamicum ATCC 13032. It holds 18 reactions.
The model file names no subsystems; reactions are grouped by the subsystem or pathway that their identifiers have in BiGG, VMH, KEGG or MetaCyc, so a group may be only a fragment of its pathway.

1. Carbamate kinase (CBMKr), EC 2.7.2.2
   ATP + CO2 + Ammonium <-> 2 H+ + ADP + Carbamoyl phosphate  (cytosol)
   Rhea 10154, 10152; KEGG R00150; MetaNetX MNXR96482

2. Carboxylic acid dissociation (H2CO3D)
   CO2 + H2O <-> h2co3  (cytosol)

3. Nitric oxide dioxygenase (NODOx), EC 1.14.12.17
   NADH + 2 Nitric oxide + 2 O2 <-> H+ + NAD+ + 2 Nitrate  (cytosol)
   Rhea 19472, 19469; KEGG R05724; MetaNetX MNXR101996

4. Nitric oxide dioxygenase (NODOy), EC 1.14.12.17
   NADPH + 2 Nitric oxide + 2 O2 <-> H+ + NADP+ + 2 Nitrate  (cytosol)
   Rhea 19465, 19467; KEGG R05725; MetaNetX MNXR101997

5. Nitrite reductase (NADH) (NTRIRx)
   4 H+ + 3 NADH + Nitrite <-> H2O + 3 NAD+ + nh4oh  (cytosol)

6. Nitrite reductase (NADPH) (NTRIRy), EC 1.7.1.4
   4 H+ + 3 NADPH + Nitrite <-> H2O + 3 NADP+ + nh4oh  (cytosol)

7. NADH:flavorubredoxin oxidoreductase (NHFRBO_No1), EC 1.7.1.14
   5e-06 prot_Q8NM70 + NADH + 2 Nitric oxide + H+ <-> NAD+ + Nitrous oxide + H2O  (cytosol)
   Rhea 29610, 29609; KEGG R02492; MetaNetX MNXR101954

8. NADH:flavorubredoxin oxidoreductase (NHFRBO_No2), EC 1.7.1.14
   5e-06 prot_Q8NU47 + NADH + 2 Nitric oxide + H+ <-> NAD+ + Nitrous oxide + H2O  (cytosol)
   Rhea 29610, 29609; KEGG R02492; MetaNetX MNXR101954

9. Nitrate reductase (Ubiquinol-8) (NO3R1bpp_No1)
   7e-05 prot_Q8NR71 [cytosol] + Ubiquinol-8 [cytosol] + Nitrate [extracellular space] <-> H2O [extracellular space] + Ubiquinone-8 [cytosol] + Nitrite [extracellular space]
   Rhea 29126, 29125; MetaNetX MNXR101987

10. Nitrite Reductase (Ubiquinole-8, periplasm) (NTRIR3pp)
   2 H+ [extracellular space] + 3 Ubiquinol-8 [cytosol] + Nitrite [extracellular space] <-> 2 H2O [extracellular space] + 3 Ubiquinone-8 [cytosol] + Ammonium [extracellular space]
   Rhea 29157, 29155; MetaNetX MNXR102064

11. Nitrite Reductase (Menaquinole-8, periplasm) (NTRIR4pp)
   2 H+ [extracellular space] + 3 Menaquinol 8 [cytosol] + Nitrite [extracellular space] <-> 2 H2O [extracellular space] + 3 Menaquinone 8 [cytosol] + Ammonium [extracellular space]
   Rhea 29164, 29166; MetaNetX MNXR102065

12. Nitrate reductase (Menaquinol-8) (NO3R2bpp_No1), EC 1.7.99.4
   7e-05 prot_Q8NR71 [cytosol] + Menaquinol 8 [cytosol] + Nitrate [extracellular space] <-> H2O [extracellular space] + Menaquinone 8 [cytosol] + Nitrite [extracellular space]
   MetaNetX MNXR101989

13. Nitrate reductase (Menaquinol-8) (NO3R2bpp_No2), EC 1.7.99.4
   7e-05 prot_Q8NR70 [cytosol] + Menaquinol 8 [cytosol] + Nitrate [extracellular space] <-> H2O [extracellular space] + Menaquinone 8 [cytosol] + Nitrite [extracellular space]
   MetaNetX MNXR101989

14. Nitrate reductase (Menaquinol-8) (NO3R2bpp_No3), EC 1.7.99.4
   0.000117 prot_Q8NR69 [cytosol] + Menaquinol 8 [cytosol] + Nitrate [extracellular space] <-> H2O [extracellular space] + Menaquinone 8 [cytosol] + Nitrite [extracellular space]
   MetaNetX MNXR101989

15. Nitrate reductase (Menaquinol-8) (NO3R2bpp_No4), EC 1.7.99.4
   0.000101 prot_Q8NR68 [cytosol] + Menaquinol 8 [cytosol] + Nitrate [extracellular space] <-> H2O [extracellular space] + Menaquinone 8 [cytosol] + Nitrite [extracellular space]
   MetaNetX MNXR101989

16. Nitrate reductase (Ubiquinol-8) (NO3R1bpp_No2)
   7e-05 prot_Q8NR70 [cytosol] + Ubiquinol-8 [cytosol] + Nitrate [extracellular space] <-> H2O [extracellular space] + Ubiquinone-8 [cytosol] + Nitrite [extracellular space]
   Rhea 29126, 29125; MetaNetX MNXR101987

17. Nitrate reductase (Ubiquinol-8) (NO3R1bpp_No3)
   0.000117 prot_Q8NR69 [cytosol] + Ubiquinol-8 [cytosol] + Nitrate [extracellular space] <-> H2O [extracellular space] + Ubiquinone-8 [cytosol] + Nitrite [extracellular space]
   Rhea 29126, 29125; MetaNetX MNXR101987

18. Nitrate reductase (Ubiquinol-8) (NO3R1bpp_No4)
   0.000101 prot_Q8NR68 [cytosol] + Ubiquinol-8 [cytosol] + Nitrate [extracellular space] <-> H2O [extracellular space] + Ubiquinone-8 [cytosol] + Nitrite [extracellular space]
   Rhea 29126, 29125; MetaNetX MNXR101987